AGORA2 Clostridium perfringens F262: Transport, extracellular (part 1 of 3)
Organism: Clostridium perfringens F262
494 reactions and 134 genes.

- 1-hydroxy S-ibuprofen-glucuronide [extracellular space] => 1-hydroxy S-ibuprofen-glucuronide [cytosol]. Transport of D-Glucuronate (in),1-hydroxy S-ibuprofen-glucuronide, encoded by 883064.3.149_58.peg.
- 1-hydroxy S-ibuprofen [cytosol] => 1-hydroxy S-ibuprofen [extracellular space]. beta-glucuronidase reaction product export,1-hydroxy S-ibuprofen, no gene assigned.
- 1-OH-midazolam-glucuronide [extracellular space] => 1-OH-midazolam-glucuronide [cytosol]. transport of D-Glucuronate 1-OH-midazolam-glucuronide, encoded by 883064.3.149_58.peg.
- 1-OH-midazolam [cytosol] => 1-OH-midazolam [extracellular space]. beta-glucuronidase reaction product export 1-OH-midazolam, no gene assigned.
- 2-hydroxy-atorvastatin-acyl-glucuronide [extracellular space] => 2-hydroxy-atorvastatin-acyl-glucuronide [cytosol]. transport of D-Glucuronate 2-hydroxy-atorvastatin-acyl-glucuronide, encoded by 883064.3.149_58.peg.
- 2-hydroxy-atorvastatin-acid / ortho-hydroxy-atorvastatin acid [cytosol] => 2-hydroxy-atorvastatin-acid / ortho-hydroxy-atorvastatin acid [extracellular space]. beta-glucuronidase reaction product export 2-hydroxy-atorvastatin-acid / ortho-hydroxy-atorvastatin acid, no gene assigned.
- 2-hydroxy-atorvastatin-lactone-glucuronide [extracellular space] => 2-hydroxy-atorvastatin-lactone-glucuronide [cytosol]. transport of D-Glucuronate 2-hydroxy-atorvastatin-lactone-glucuronide, encoded by 883064.3.149_58.peg.
- 2-hydroxy-atorvastatin-lactone / ortho-hydroxy-atorvastatin lactone [cytosol] => 2-hydroxy-atorvastatin-lactone / ortho-hydroxy-atorvastatin lactone [extracellular space]. beta-glucuronidase reaction product export 2-hydroxy-atorvastatin-lactone / ortho-hydroxy-atorvastatin lactone, no gene assigned.
- 2-hydroxy S-ibuprofen-glucuronide [extracellular space] => 2-hydroxy S-ibuprofen-glucuronide [cytosol]. Transport of D-Glucuronate (in),2-hydroxy S-ibuprofen-glucuronide, encoded by 883064.3.149_58.peg.
- 2-hydroxy-S-ibuprofen [cytosol] => 2-hydroxy-S-ibuprofen [extracellular space]. beta-glucuronidase reaction product export,2-hydroxy-S-ibuprofen, no gene assigned.
- 2-Hydroxy Carbamazepine Glucuronide [extracellular space] => 2-Hydroxy Carbamazepine Glucuronide [cytosol]. transport of D-Glucuronate 2-Hydroxy Carbamazepine Glucuronide, encoded by 883064.3.149_58.peg.
- 2-Hydroxycarbamazepine [cytosol] => 2-Hydroxycarbamazepine [extracellular space]. beta-glucuronidase reaction product export 2-Hydroxycarbamazepine, no gene assigned.
- 2-Hydroxymetronidazole Glucuronide [extracellular space] => 2-Hydroxymetronidazole Glucuronide [cytosol]. transport of D-Glucuronate 2-Hydroxymetronidazole Glucuronide, encoded by 883064.3.149_58.peg.
- 2-Hydroxymetronidazole [cytosol] => 2-Hydroxymetronidazole [extracellular space]. beta-glucuronidase reaction product export 2-Hydroxymetronidazole, no gene assigned.
- 3-hydroxy S-ibuprofen-glucuronide [extracellular space] => 3-hydroxy S-ibuprofen-glucuronide [cytosol]. Transport of D-Glucuronate (in),3-hydroxy S-ibuprofen-glucuronide, encoded by 883064.3.149_58.peg.
- 3-hydroxy S-ibuprofen [cytosol] => 3-hydroxy S-ibuprofen [extracellular space]. beta-glucuronidase reaction product export,3-hydroxy S-ibuprofen, no gene assigned.
- 3-methoxy-acetaminophen [cytosol] => 3-methoxy-acetaminophen [extracellular space]. beta-glucuronidase reaction product export 3-methoxy-acetaminophen, no gene assigned.
- 3-Hydroxy Carbamazepine Glucuronide [extracellular space] => 3-Hydroxy Carbamazepine Glucuronide [cytosol]. transport of D-Glucuronate 3-Hydroxy Carbamazepine Glucuronide, encoded by 883064.3.149_58.peg.
- 3-Hydroxycarbamazepine [cytosol] => 3-Hydroxycarbamazepine [extracellular space]. beta-glucuronidase reaction product export 3-Hydroxycarbamazepine, no gene assigned.
- 3-Hydroxydesloratadine Glucuronide [extracellular space] => 3-Hydroxydesloratadine Glucuronide [cytosol]. transport of D-Glucuronate 3-Hydroxydesloratadine Glucuronide, encoded by 883064.3.149_58.peg.
- 3-Hydroxydesloratadine [cytosol] => 3-Hydroxydesloratadine [extracellular space]. beta-glucuronidase reaction product export 3-Hydroxydesloratadine, no gene assigned.
- 3-Hydroxy N-Desethylamiodarone Glucuronide (3-Hydroxy_MDEA_Glc) (M15) [extracellular space] => 3-Hydroxy N-Desethylamiodarone Glucuronide (3-Hydroxy_MDEA_Glc) (M15) [cytosol]. transport of D-Glucuronate 3-Hydroxy N-Desethylamiodarone Glucuronide (3-Hydroxy_MDEA_Glc) (M15), encoded by 883064.3.149_58.peg.
- 3-Hydroxy N-Desethylamiodarone (3-Hydroxy_MDEA) (M8) [cytosol] => 3-Hydroxy N-Desethylamiodarone (3-Hydroxy_MDEA) (M8) [extracellular space]. beta-glucuronidase reaction product export 3-Hydroxy N-Desethylamiodarone (3-Hydroxy_MDEA) (M8), no gene assigned.
- 3-Hydroxymorphinan O-Glucuronide [extracellular space] => 3-Hydroxymorphinan O-Glucuronide [cytosol]. transport of D-Glucuronate 3-Hydroxymorphinan O-Glucuronide, encoded by 883064.3.149_58.peg.
- 3-Hydroxymorphinan [cytosol] => 3-Hydroxymorphinan [extracellular space]. beta-glucuronidase reaction product export 3-Hydroxymorphinan, no gene assigned.
- 4-Dehydroxytempol 1-O-Glucuronide [extracellular space] => 4-Dehydroxytempol 1-O-Glucuronide [cytosol]. transport of D-Glucuronate 4-Dehydroxytempol 1-O-Glucuronide, encoded by 883064.3.149_58.peg.
- 4-Dehydroxytempol [cytosol] => 4-Dehydroxytempol [extracellular space]. beta-glucuronidase reaction product export 4-Dehydroxytempol, no gene assigned.
- 4-OH-midazolam-glucuronide [extracellular space] => 4-OH-midazolam-glucuronide [cytosol]. transport of D-Glucuronate 4-OH-midazolam-glucuronide, encoded by 883064.3.149_58.peg.
- 4-OH-midazolam [cytosol] => 4-OH-midazolam [extracellular space]. beta-glucuronidase reaction product export 4-OH-midazolam, no gene assigned.
- 4-Hydroxydiclofenac Glucuronide [extracellular space] => 4-Hydroxydiclofenac Glucuronide [cytosol]. transport of D-Glucuronate 4-Hydroxydiclofenac Glucuronide, encoded by 883064.3.149_58.peg.
- 4-Hydroxydiclofenac [cytosol] => 4-Hydroxydiclofenac [extracellular space]. beta-glucuronidase reaction product export 4-Hydroxydiclofenac, no gene assigned.
- 4-Hydroxybenzyl Ketoprofen Glucuronide [extracellular space] => 4-Hydroxybenzyl Ketoprofen Glucuronide [cytosol]. transport of D-Glucuronate 4-Hydroxybenzyl Ketoprofen Glucuronide, encoded by 883064.3.149_58.peg.
- 4-Hydroxybenzyl Ketoprofen [cytosol] => 4-Hydroxybenzyl Ketoprofen [extracellular space]. beta-glucuronidase reaction product export 4-Hydroxybenzyl Ketoprofen, no gene assigned.
- 4-Hydroxy Levamisole Glucuronide [extracellular space] => 4-Hydroxy Levamisole Glucuronide [cytosol]. transport of D-Glucuronate 4-Hydroxy Levamisole Glucuronide, encoded by 883064.3.149_58.peg.
- 4-Hydroxy Levamisole (M1) [cytosol] => 4-Hydroxy Levamisole (M1) [extracellular space]. beta-glucuronidase reaction product export 4-Hydroxy Levamisole (M1), no gene assigned.
- 4-Hydroxymethamphetamine Glucuronide [extracellular space] => 4-Hydroxymethamphetamine Glucuronide [cytosol]. transport of D-Glucuronate 4-Hydroxymethamphetamine Glucuronide, encoded by 883064.3.149_58.peg.
- 4-Hydroxymethamphetamine [cytosol] => 4-Hydroxymethamphetamine [extracellular space]. beta-glucuronidase reaction product export 4-Hydroxymethamphetamine, no gene assigned.
- 4-Hydroxypropranolol Glucuronide [extracellular space] => 4-Hydroxypropranolol Glucuronide [cytosol]. transport of D-Glucuronate 4-Hydroxypropranolol Glucuronide, encoded by 883064.3.149_58.peg.
- 4-Hydroxypropanolol [cytosol] => 4-Hydroxypropanolol [extracellular space]. beta-glucuronidase reaction product export 4-Hydroxypropanolol, no gene assigned.
- 4-Hydroxy Triazolam Glucuronide [extracellular space] => 4-Hydroxy Triazolam Glucuronide [cytosol]. transport of D-Glucuronate 4-Hydroxy Triazolam Glucuronide, encoded by 883064.3.149_58.peg.
- 4-Hydroxytriazolam [cytosol] => 4-Hydroxytriazolam [extracellular space]. beta-glucuronidase reaction product export 4-Hydroxytriazolam, no gene assigned.
- 4-Hydroxyvoriconazole Glucuronide [extracellular space] => 4-Hydroxyvoriconazole Glucuronide [cytosol]. transport of D-Glucuronate 4-Hydroxyvoriconazole Glucuronide, encoded by 883064.3.149_58.peg.
- 4-Hydroxyvoriconazole [cytosol] => 4-Hydroxyvoriconazole [extracellular space]. beta-glucuronidase reaction product export 4-Hydroxyvoriconazole, no gene assigned.
- 5-Fluorouracil [extracellular space] <=> 5-Fluorouracil [cytosol]. 5-Fluorouracil transport via Faciliated Diffusion, no gene assigned.
- 5-hydroxy-fluvastatin-glucuronide [extracellular space] => 5-hydroxy-fluvastatin-glucuronide [cytosol]. transport of D-Glucuronate 5-hydroxy-fluvastatin-glucuronide, encoded by 883064.3.149_58.peg.
- 5-hydroxy-fluvastatin [cytosol] => 5-hydroxy-fluvastatin [extracellular space]. beta-glucuronidase reaction product export 5-hydroxy-fluvastatin, no gene assigned.
- 5-Hydroxy-Sulfapyridine-O-Glucuronide [extracellular space] => 5-Hydroxy-Sulfapyridine-O-Glucuronide [cytosol]. transport of D-Glucuronate 5-Hydroxy-Sulfapyridine-O-Glucuronide, encoded by 883064.3.149_58.peg.
- 5-Hydroxy-Sulfapyridine [cytosol] => 5-Hydroxy-Sulfapyridine [extracellular space]. beta-glucuronidase reaction product export 5-Hydroxy-Sulfapyridine, no gene assigned.
- 6-beta-OH-gliclazide-glucuronide [extracellular space] => 6-beta-OH-gliclazide-glucuronide [cytosol]. transport of D-Glucuronate 6-beta-OH-gliclazide-glucuronide, encoded by 883064.3.149_58.peg.
- 6-beta-OH-gliclazide [cytosol] => 6-beta-OH-gliclazide [extracellular space]. beta-glucuronidase reaction product export 6-beta-OH-gliclazide, no gene assigned.
- 6-hydroxy-fluvastatin-glucuronide [extracellular space] => 6-hydroxy-fluvastatin-glucuronide [cytosol]. transport of D-Glucuronate 6-hydroxy-fluvastatin-glucuronide, encoded by 883064.3.149_58.peg.
- 6-hydroxy-fluvastatin [cytosol] => 6-hydroxy-fluvastatin [extracellular space]. beta-glucuronidase reaction product export 6-hydroxy-fluvastatin, no gene assigned.
- 7-beta-OH-gliclazide-glucuronide [extracellular space] => 7-beta-OH-gliclazide-glucuronide [cytosol]. Transport of D-Glucuronate (in),7-beta-OH-gliclazide-glucuronide, encoded by 883064.3.149_58.peg.
- 7-beta-OH-gliclazide [cytosol] => 7-beta-OH-gliclazide [extracellular space]. beta-glucuronidase reaction product export,7-beta-OH-gliclazide, no gene assigned.
- 7-hydroxy-Efavirenz Glucuronide [extracellular space] => 7-hydroxy-Efavirenz Glucuronide [cytosol]. transport of D-Glucuronate 7-hydroxy-Efavirenz Glucuronide, encoded by 883064.3.149_58.peg.
- 7-hydroxy-Efavirenz [cytosol] => 7-hydroxy-Efavirenz [extracellular space]. beta-glucuronidase reaction product export 7-hydroxy-Efavirenz, no gene assigned.
- 8,14-Dihydroxyefavirenz Glucuronide [extracellular space] => 8,14-Dihydroxyefavirenz Glucuronide [cytosol]. transport of D-Glucuronate 8 14-Dihydroxyefavirenz Glucuronide, encoded by 883064.3.149_58.peg.
- 8,14-Dihydroxyefavirenz [cytosol] => 8,14-Dihydroxyefavirenz [extracellular space]. beta-glucuronidase reaction product export 8 14-Dihydroxyefavirenz, no gene assigned.
- 8-hydroxy-Efavirenz Glucuronide [extracellular space] => 8-hydroxy-Efavirenz Glucuronide [cytosol]. transport of D-Glucuronate 8-hydroxy-Efavirenz Glucuronide, encoded by 883064.3.149_58.peg.
- 8-hydroxy-Efavirenz [cytosol] => 8-hydroxy-Efavirenz [extracellular space]. beta-glucuronidase reaction product export 8-hydroxy-Efavirenz, no gene assigned.
- Acetaldehyde [extracellular space] <=> Acetaldehyde [cytosol]. Acetaldehyde Reversible Transport, no gene assigned. MetaNetX MNXR95212.
- N-acetyl-D-glucosamine [extracellular space] + Phosphoenolpyruvate [cytosol] => N-acetyl-D-glucosamine 6-phosphate(2-) [cytosol] + Pyruvate [cytosol]. N-Acetyl-D-glucosamine transport via PEP:Pyr PTS (EC 2.7.1.69), encoded by (HA1_RS00385 or HA1_RS05055) and unknown gene and HA1_RS13500 and (HA1_RS00385 or HA1_RS05055). MetaNetX MNXR81468.
- Acetaminophen glucuronide [extracellular space] => Acetaminophen glucuronide [cytosol]. transport of D-Glucuronate Acetaminophen glucuronide, encoded by 883064.3.149_58.peg.
- Acetaminophen Glucuronide [extracellular space] => Acetaminophen Glucuronide [cytosol]. transport of D-Glucuronate Acetaminophen Glucuronide, encoded by 883064.3.149_58.peg.
- acetaminophen/ paracetamol [cytosol] => acetaminophen/ paracetamol [extracellular space]. beta-glucuronidase reaction product export Acetaminophen, no gene assigned.
- N-acetylneuraminate [extracellular space] + ATP [cytosol] + H2O [cytosol] => N-acetylneuraminate [cytosol] + ADP [cytosol] + H+ [cytosol] + phosphate [cytosol]. N-acetylneuraminic acid uptake via ABC transporter, no gene assigned.
- Acetyl 4-Aminobenzoylglycine Glucuronide [extracellular space] => Acetyl 4-Aminobenzoylglycine Glucuronide [cytosol]. transport of D-Glucuronate Acetyl 4-Aminobenzoylglycine Glucuronide, encoded by 883064.3.149_58.peg.
- Acetyl 4-Aminobenzoylglycine [cytosol] => Acetyl 4-Aminobenzoylglycine [extracellular space]. beta-glucuronidase reaction product export Acetyl 4-Aminobenzoylglycine, no gene assigned.
- Acetate [extracellular space] <=> Acetate [cytosol]. acetate transporter, no gene assigned.
- Adenine [extracellular space] + H+ [extracellular space] => Adenine [cytosol] + H+ [cytosol]. adenine transport in via proton symport, no gene assigned.
- Adenosylcobalamin [extracellular space] + ATP [cytosol] + H2O [cytosol] => Adenosylcobalamin [cytosol] + ADP [cytosol] + H+ [cytosol] + phosphate [cytosol]. Adenosylcobalamin transport via ABC system, encoded by 883064.3.1348_54.peg or 883064.3.1494_54.peg or 883064.3.1495_56.peg or 883064.3.1496_55.peg. MetaNetX MNXR79875.
- L-alanyl-L-aspartate [extracellular space] + ATP [cytosol] + H2O [cytosol] => ADP [cytosol] + L-alanyl-L-aspartate [cytosol] + H+ [cytosol] + phosphate [cytosol]. L-alanyl-L-aspartate transport via ABC system, encoded by HA1_RS13005 or HA1_RS13015 or HA1_RS13010 or (HA1_RS13025 or HA1_RS12940). MetaNetX MNXR66728.
- L-alanyl-L-glutamine [extracellular space] + ATP [cytosol] + H2O [cytosol] => ADP [cytosol] + L-alanyl-L-glutamine [cytosol] + H+ [cytosol] + phosphate [cytosol]. L-alanyl-L-glutamine transport via ABC system, encoded by HA1_RS13005 or HA1_RS13015 or HA1_RS13010 or (HA1_RS13025 or HA1_RS12940). MetaNetX MNXR66733.
- L-alanyl-L-glutamate [extracellular space] + ATP [cytosol] + H2O [cytosol] => ADP [cytosol] + L-alanyl-L-glutamate [cytosol] + H+ [cytosol] + phosphate [cytosol]. L-alanyl-L-glutamate transport via ABC system, encoded by HA1_RS13005 or HA1_RS13015 or HA1_RS13010 or (HA1_RS12940 or HA1_RS13025). MetaNetX MNXR27782.
- L-alanylglycine [extracellular space] + ATP [cytosol] + H2O [cytosol] => ADP [cytosol] + L-alanylglycine [cytosol] + H+ [cytosol] + phosphate [cytosol]. L-alanylglycine transport via ABC system, encoded by HA1_RS13005 or HA1_RS13015 or HA1_RS13010 or (HA1_RS12940 or HA1_RS13025). MetaNetX MNXR66734.
- L-alanyl-L-histidine [extracellular space] + ATP [cytosol] + H2O [cytosol] => ADP [cytosol] + L-alanyl-L-histidine [cytosol] + H+ [cytosol] + phosphate [cytosol]. L-alanyl-L-histidine transport via ABC system, encoded by HA1_RS13005 or HA1_RS13015 or HA1_RS13010 or (HA1_RS13025 or HA1_RS12940). MetaNetX MNXR66735.
- L-alanyl-L-leucine [extracellular space] + ATP [cytosol] + H2O [cytosol] => ADP [cytosol] + L-alanyl-L-leucine [cytosol] + H+ [cytosol] + phosphate [cytosol]. L-alanyl-L-leucine transport via ABC system, encoded by HA1_RS13005 or HA1_RS13015 or HA1_RS13010 or (HA1_RS13025 or HA1_RS12940). MetaNetX MNXR66736.
- L-alanyl-L-threonine [extracellular space] + ATP [cytosol] + H2O [cytosol] => ADP [cytosol] + L-alanyl-L-threonine [cytosol] + H+ [cytosol] + phosphate [cytosol]. L-alanyl-L-threonine transport via ABC system, encoded by HA1_RS13005 or HA1_RS13015 or HA1_RS13010 or (HA1_RS13025 or HA1_RS12940). MetaNetX MNXR79909.
- L-alanine [extracellular space] + H+ [extracellular space] <=> L-alanine [cytosol] + H+ [cytosol]. L-Alanine Reversible Transport via Proton Symport, encoded by HA1_RS11235. MetaNetX MNXR95704.
- 4-Hydroxyalprazolam Glucuronide [extracellular space] => 4-Hydroxyalprazolam Glucuronide [cytosol]. transport of D-Glucuronate 4-Hydroxyalprazolam Glucuronide, encoded by 883064.3.149_58.peg.
- 4-Hydroxyalprazolam [cytosol] => 4-Hydroxyalprazolam [extracellular space]. beta-glucuronidase reaction product export 4-Hydroxyalprazolam, no gene assigned.
- Alpha-Hydroxyalprazolam Glucuronide [extracellular space] => Alpha-Hydroxyalprazolam Glucuronide [cytosol]. transport of D-Glucuronate Alpha-Hydroxyalprazolam Glucuronide, encoded by 883064.3.149_58.peg.
- Alpha-Hydroxyalprazolam [cytosol] => Alpha-Hydroxyalprazolam [extracellular space]. beta-glucuronidase reaction product export Alpha-Hydroxyalprazolam, no gene assigned.
- Desmethylalfentanil Glucuronide (AM14 Glucuronide) [extracellular space] => Desmethylalfentanil Glucuronide (AM14 Glucuronide) [cytosol]. transport of D-Glucuronate Desmethylalfentanil Glucuronide (AM14 Glucuronide), encoded by 883064.3.149_58.peg.
- Desmethylalfentanil (AM14) [cytosol] => Desmethylalfentanil (AM14) [extracellular space]. beta-glucuronidase reaction product export Desmethylalfentanil (AM14), no gene assigned.
- AM1c (cyclosporine) [cytosol] => AM1c (cyclosporine) [extracellular space]. beta-glucuronidase reaction product export AM1c (cyclosporine), no gene assigned.
- AM1c-glucuronide (cyclosporine) [extracellular space] => AM1c-glucuronide (cyclosporine) [cytosol]. transport of D-Glucuronate AM1c-glucuronide (cyclosporine), encoded by 883064.3.149_58.peg.
- N-(4-Hydroxyphenyl)Propanamide Glucuronide (AM5 Glucuronide) [extracellular space] => N-(4-Hydroxyphenyl)Propanamide Glucuronide (AM5 Glucuronide) [cytosol]. transport of D-Glucuronate N-(4-Hydroxyphenyl)Propanamide Glucuronide (AM5 Glucuronide), encoded by 883064.3.149_58.peg.
- N-(4-Hydroxyphenyl)Propanamide (AM5) [cytosol] => N-(4-Hydroxyphenyl)Propanamide (AM5) [extracellular space]. beta-glucuronidase reaction product export N-(4-Hydroxyphenyl)Propanamide (AM5), no gene assigned.
- Desmethylnoralfentanil Glucuronide (AM6 Glucuronide) [extracellular space] => Desmethylnoralfentanil Glucuronide (AM6 Glucuronide) [cytosol]. transport of D-Glucuronate Desmethylnoralfentanil Glucuronide (AM6 Glucuronide), encoded by 883064.3.149_58.peg.
- Desmethylnoralfentanil (AM6) [cytosol] => Desmethylnoralfentanil (AM6) [extracellular space]. beta-glucuronidase reaction product export Desmethylnoralfentanil (AM6), no gene assigned.
- Carboxylamiodarone Glucuronide (M19) [extracellular space] => Carboxylamiodarone Glucuronide (M19) [cytosol]. transport of D-Glucuronate Carboxylamiodarone Glucuronide (M19), encoded by 883064.3.149_58.peg.
- Carboxylamiodarone (M12) [cytosol] => Carboxylamiodarone (M12) [extracellular space]. beta-glucuronidase reaction product export Carboxylamiodarone (M12), no gene assigned.
- Amiodarone Glucuronide (M16) [extracellular space] => Amiodarone Glucuronide (M16) [cytosol]. transport of D-Glucuronate Amiodarone Glucuronide (M16), encoded by 883064.3.149_58.peg.
- Amiodarone [cytosol] => Amiodarone [extracellular space]. beta-glucuronidase reaction product export Amiodarone, no gene assigned.
- Amantadine M6 Glucuronide [extracellular space] => Amantadine M6 Glucuronide [cytosol]. transport of D-Glucuronate Amantadine M6 Glucuronide, encoded by 883064.3.149_58.peg.
- Oxidation Product Of M3 M6 [cytosol] => Oxidation Product Of M3 M6 [extracellular space]. beta-glucuronidase reaction product export Oxidation Product Of M3 M6, no gene assigned.
- 4-Aminobenzoylglycine Glucuronide [extracellular space] => 4-Aminobenzoylglycine Glucuronide [cytosol]. transport of D-Glucuronate 4-Aminobenzoylglycine Glucuronide, encoded by 883064.3.149_58.peg.
- 4-Aminobenzoylglycine [cytosol] => 4-Aminobenzoylglycine [extracellular space]. beta-glucuronidase reaction product export 4-Aminobenzoylglycine, no gene assigned.
- Arbutin [extracellular space] + Phosphoenolpyruvate [cytosol] => Arbutin 6-phosphate [cytosol] + Pyruvate [cytosol]. arbutin transport via PEP:Pyr PTS, encoded by HA1_RS13500 and unknown genes. MetaNetX MNXR27756.
- L-arabinose [extracellular space] + ATP [cytosol] + H2O [cytosol] => ADP [cytosol] + L-arabinose [cytosol] + H+ [cytosol] + phosphate [cytosol]. L-arabinose transport via ABC system (EC 3.6.3.17), encoded by ((HA1_RS06535 or HA1_RS07525 or HA1_RS05090 or HA1_RS06550 or HA1_RS11805) and HA1_RS11825 and unknown gene) or HA1_RS13440. MetaNetX MNXR774.
- L-arginine [extracellular space] + ATP [cytosol] + H2O [cytosol] => ADP [cytosol] + L-arginine [cytosol] + H+ [cytosol] + phosphate [cytosol]. L-arginine transport via ABC system (EC 3.6.3.21), encoded by 883064.3.592_30.peg or 883064.3.593_30.peg. MetaNetX MNXR785.
- L-arginine [extracellular space] + Ornithine [cytosol] <=> L-arginine [cytosol] + Ornithine [extracellular space]. Y+Lat2 Utilized Transport, encoded by 883064.3.1290.peg or 883064.3.166.peg or 883064.3.380.peg. MetaNetX MNXR30738.
- L-arginine [extracellular space] + H+ [extracellular space] => L-arginine [cytosol] + H+ [cytosol]. L arginine transport in via proton symport, no gene assigned. MetaNetX MNXR786.
- L-aspartate [extracellular space] + H+ [extracellular space] <=> L-aspartate [cytosol] + H+ [cytosol]. L-aspartate reversible transport via proton symport, encoded by HA1_RS03785. MetaNetX MNXR873.
- atorvastatin-acid [cytosol] => atorvastatin-acid [extracellular space]. beta-glucuronidase reaction product export atorvastatin-acid, no gene assigned.
- atorvastatin-acyl-glucuronide / G2 [extracellular space] => atorvastatin-acyl-glucuronide / G2 [cytosol]. transport of D-Glucuronate atorvastatin-acyl-glucuronide / G2, encoded by 883064.3.149_58.peg.
- atorvastatin-ether-glucuronide -G1 [extracellular space] => atorvastatin-ether-glucuronide -G1 [cytosol]. transport of D-Glucuronate atorvastatin-ether-glucuronide -G1, encoded by 883064.3.149_58.peg.
- atorvastatin-lactone-ether-glucuronide / G3 [extracellular space] => atorvastatin-lactone-ether-glucuronide / G3 [cytosol]. transport of D-Glucuronate atorvastatin-lactone-ether-glucuronide / G3, encoded by 883064.3.149_58.peg.
- atorvastatin-lactone [cytosol] => atorvastatin-lactone [extracellular space]. beta-glucuronidase reaction product export atorvastatin-lactone, no gene assigned.
- (R)-3-hydroxybutyrate [extracellular space] <=> (R)-3-hydroxybutyrate [cytosol]. Transport of (R)-3-hydroxybutanoate [extraorganism-cytosol](passive), encoded by HA1_RS03845. MetaNetX MNXR29431.
- Bis-(P-Hydroxy-Phenyl)-Pyridyl-2-Methane Glucuronide [extracellular space] => Bis-(P-Hydroxy-Phenyl)-Pyridyl-2-Methane Glucuronide [cytosol]. transport of D-Glucuronate Bis-(P-Hydroxy-Phenyl)-Pyridyl-2-Methane Glucuronide, encoded by 883064.3.149_58.peg.
- (Bis-(P-Hydroxyphenyl)-Pyridyl-2-Methane [cytosol] => (Bis-(P-Hydroxyphenyl)-Pyridyl-2-Methane [extracellular space]. beta-glucuronidase reaction product export (Bis-(P-Hydroxyphenyl)-Pyridyl-2-Methane, no gene assigned.
- Cholate [extracellular space] + H+ [extracellular space] <=> Cholate [cytosol] + H+ [cytosol]. Bile acid transport, cholate, no gene assigned.
- chenodeoxycholate [extracellular space] + H+ [extracellular space] <=> chenodeoxycholate [cytosol] + H+ [cytosol]. Bile acid transport, chenodeoxycholate, no gene assigned.
- BILR 355 [cytosol] => BILR 355 [extracellular space]. beta-glucuronidase reaction product export BILR 355, no gene assigned.
- BILR M10 [extracellular space] => BILR M10 [cytosol]. transport of D-Glucuronate BILR M10, encoded by 883064.3.149_58.peg.
- BILR M12 [extracellular space] => BILR M12 [cytosol]. transport of D-Glucuronate BILR M12, encoded by 883064.3.149_58.peg.
- BILR M14 [cytosol] => BILR M14 [extracellular space]. beta-glucuronidase reaction product export BILR M14, no gene assigned.
- BILR M15 [extracellular space] => BILR M15 [cytosol]. transport of D-Glucuronate BILR M15, encoded by 883064.3.149_58.peg.
- BILR M16 [extracellular space] => BILR M16 [cytosol]. transport of D-Glucuronate BILR M16, encoded by 883064.3.149_58.peg.
- BILR M7 [cytosol] => BILR M7 [extracellular space]. beta-glucuronidase reaction product export BILR M7, no gene assigned.
- Bosentan Glucuronide [extracellular space] => Bosentan Glucuronide [cytosol]. transport of D-Glucuronate Bosentan Glucuronide, encoded by 883064.3.149_58.peg.
- Bosentan [cytosol] => Bosentan [extracellular space]. beta-glucuronidase reaction product export Bosentan, no gene assigned.
- ATP [cytosol] + Biotin [extracellular space] + H2O [cytosol] => ADP [cytosol] + Biotin [cytosol] + H+ [cytosol] + phosphate [cytosol]. Biotin transport via ABC system, encoded by 883064.3.1867_16.peg. MetaNetX MNXR27598.
- Butyrate [extracellular space] + H+ [extracellular space] <=> Butyrate [cytosol] + H+ [cytosol]. Butyrate Transport via Proton Symport, Reversible, no gene assigned. MetaNetX MNXR96353.
- Benzoic Acid Glucuronide [extracellular space] => Benzoic Acid Glucuronide [cytosol]. transport of D-Glucuronate Benzoic acid glucuronide, encoded by 883064.3.149_58.peg.
- benzoate [cytosol] => benzoate [extracellular space]. beta-glucuronidase reaction product export Benzoate, no gene assigned.
- 1,5-Diaminopentane [cytosol] + H+ [extracellular space] + L-lysine [extracellular space] <=> 1,5-Diaminopentane [extracellular space] + H+ [cytosol] + L-lysine [cytosol]. Lysine/Cadaverine antiporter, encoded by HA1_RS00325. MetaNetX MNXR1040.
- S-carboxy ibuprofen glucuronide [extracellular space] => S-carboxy ibuprofen glucuronide [cytosol]. Transport of D-Glucuronate (in),S-carboxy ibuprofen glucuronide, encoded by 883064.3.149_58.peg.
- S-carboxy ibuprofen [cytosol] => S-carboxy ibuprofen [extracellular space]. beta-glucuronidase reaction product export,S-carboxy ibuprofen, no gene assigned.
- calcium(2+) [extracellular space] + H+ [cytosol] => calcium(2+) [cytosol] + H+ [extracellular space]. Calcium transport via proton antiport, irreversible, encoded by WP_003481518.1 or HA1_RS09255 or HA1_RS08325. MetaNetX MNXR1036.
- ATP [cytosol] + Cob(I)alamin [extracellular space] + H2O [cytosol] => ADP [cytosol] + Cob(I)alamin [cytosol] + H+ [cytosol] + phosphate [cytosol]. Cob(1)alamin transport via ABC system (EC 3.6.3.33), encoded by (HA1_RS07330 or HA1_RS06610) and unknown gene and (HA1_RS07335 or HA1_RS06605) and (HA1_RS07325 or HA1_RS06615). MetaNetX MNXR81871.
- ATP [cytosol] + Cob(II)alamin [extracellular space] + H2O [cytosol] => ADP [cytosol] + Cob(II)alamin [cytosol] + H+ [cytosol] + phosphate [cytosol]. Cob(II)alamin transport via ABC system, encoded by (HA1_RS07330 or HA1_RS06610) and (HA1_RS07325 or HA1_RS06615) and (HA1_RS07335 or HA1_RS06605). MetaNetX MNXR79901.
- Carbamazepine Glucuronide [extracellular space] => Carbamazepine Glucuronide [cytosol]. transport of D-Glucuronate Carbamazepine Glucuronide, encoded by 883064.3.149_58.peg.
- Carbamazepine [cytosol] => Carbamazepine [extracellular space]. beta-glucuronidase reaction product export Carbamazepine, no gene assigned.
- CD6168 Glucuronide [extracellular space] => CD6168 Glucuronide [cytosol]. transport of D-Glucuronate CD6168 Glucuronide, encoded by 883064.3.149_58.peg.
- CD6168 [cytosol] => CD6168 [extracellular space]. beta-glucuronidase reaction product export CD6168, no gene assigned.
- cellobiose [extracellular space] + Phosphoenolpyruvate [cytosol] => 6-Phospho-beta-D-glucosyl-(1,4)-D-glucose [cytosol] + Pyruvate [cytosol]. cellobiose transport via PEPPyr PTS, encoded by (HA1_RS14635 and unknown gene) or HA1_RS12575. MetaNetX MNXR66727.
- ATP [cytosol] + L-cysteinylglycine [extracellular space] + H2O [cytosol] => ADP [cytosol] + L-cysteinylglycine [cytosol] + H+ [cytosol] + phosphate [cytosol]. L-cysteinylglycine transport via ABC system, encoded by HA1_RS13005 or HA1_RS13015 or HA1_RS13010 or (HA1_RS13025 or HA1_RS12940). MetaNetX MNXR1130.
- Chloramphenicol 3-Glucuronide [extracellular space] => Chloramphenicol 3-Glucuronide [cytosol]. transport of D-Glucuronate Chloramphenicol 3-Glucuronide, encoded by 883064.3.149_58.peg.
- ATP [cytosol] + Choline [extracellular space] + H2O [cytosol] => ADP [cytosol] + Choline [cytosol] + H+ [cytosol] + phosphate [cytosol]. choline transport via ABC system, encoded by unknown genes and HA1_RS02735. MetaNetX MNXR1145.
- ATP [cytosol] + Choline sulfate [extracellular space] + H2O [cytosol] => ADP [cytosol] + Choline sulfate [cytosol] + H+ [cytosol] + phosphate [cytosol]. Choline ABC transport, encoded by unknown genes and HA1_RS02735. MetaNetX MNXR1157.
- Citrate [extracellular space] + H+ [extracellular space] => Citrate [cytosol] + H+ [cytosol]. citrate transport in via proton symport, encoded by WP_003480506.1.
- Carboxycelecoxib Glucuronide [extracellular space] => Carboxycelecoxib Glucuronide [cytosol]. transport of D-Glucuronate Carboxycelecoxib Glucuronide, encoded by 883064.3.149_58.peg.
- Carboxycelecoxib [cytosol] => Carboxycelecoxib [extracellular space]. beta-glucuronidase reaction product export Carboxycelecoxib, no gene assigned.
- Celecoxib Glucuronide [extracellular space] => Celecoxib Glucuronide [cytosol]. transport of D-Glucuronate Celecoxib Glucuronide, encoded by 883064.3.149_58.peg.
- Celecoxib [cytosol] => Celecoxib [extracellular space]. beta-glucuronidase reaction product export Celecoxib, no gene assigned.
- Clopidogrel Carboxylic Acid [cytosol] => Clopidogrel Carboxylic Acid [extracellular space]. beta-glucuronidase reaction product export Clopidogrel Carboxylic Acid, no gene assigned.
- Clopidogrel Acyl-Beta-D-Glucuronide [extracellular space] => Clopidogrel Acyl-Beta-D-Glucuronide [cytosol]. transport of D-Glucuronate Clopidogrel Acyl-Beta-D-Glucuronide, encoded by 883064.3.149_58.peg.
- CO2 [extracellular space] <=> CO2 [cytosol]. CO2 Transporter via Diffusion, no gene assigned. MetaNetX MNXR96810.
- Co2+ [cytosol] <=> Co2+ [extracellular space]. cobalt transport in/out via permease (no H+), encoded by HA1_RS13985 or HA1_RS06435. MetaNetX MNXR82021.
- ATP [cytosol] + L-Carnitine [extracellular space] + H2O [cytosol] => ADP [cytosol] + L-Carnitine [cytosol] + H+ [cytosol] + phosphate [cytosol]. L-carnitine transport via ABC system, encoded by HA1_RS02735 and unknown genes. MetaNetX MNXR93923.
- cerivastatin-M1 [cytosol] => cerivastatin-M1 [extracellular space]. beta-glucuronidase reaction product export cerivastatin-M1, no gene assigned.
- cerivastatin-M23 [cytosol] => cerivastatin-M23 [extracellular space]. beta-glucuronidase reaction product export cerivastatin-M23, no gene assigned.
- cerivastatin-M1-glucuronide [extracellular space] => cerivastatin-M1-glucuronide [cytosol]. transport of D-Glucuronate cerivastatin-M1-glucuronide, encoded by 883064.3.149_58.peg.
- cerivastatin-M23-glucuronide [extracellular space] => cerivastatin-M23-glucuronide [cytosol]. transport of D-Glucuronate cerivastatin-M23-glucuronide, encoded by 883064.3.149_58.peg.
- L-cysteine [extracellular space] + H+ [extracellular space] <=> L-cysteine [cytosol] + H+ [cytosol]. L-cysteine reversible transport via proton symport, no gene assigned.
- Deaminated Amiodarone Glucuronide (M14) [extracellular space] => Deaminated Amiodarone Glucuronide (M14) [cytosol]. transport of D-Glucuronate Deaminated Amiodarone Glucuronide (M14), encoded by 883064.3.149_58.peg.
- Deaminated Amiodarone (M5) [cytosol] => Deaminated Amiodarone (M5) [extracellular space]. beta-glucuronidase reaction product export Deaminated Amiodarone (M5), no gene assigned.
- D-alanine [extracellular space] + H+ [extracellular space] <=> D-alanine [cytosol] + H+ [cytosol]. D-Alanine Transport via Proton Symport, encoded by HA1_RS11235. MetaNetX MNXR97135.
- deoxycholic acid [cytosol] + H+ [cytosol] <=> deoxycholic acid [extracellular space] + H+ [extracellular space]. Deoxycholate exporter, no gene assigned.
- Diclofenac Acyl Glucuronide [extracellular space] => Diclofenac Acyl Glucuronide [cytosol]. transport of D-Glucuronate Diclofenac Acyl Glucuronide, encoded by 883064.3.149_58.peg.